One subsystem of Path2Models BMID000000141068, a genome-scale metabolic model of Bacillus cereus (strain ZK / E33L): 2 reactions and 1 gene.
The model assigns no subsystems; reactions are grouped by the KEGG pathway of their KEGG reaction, so a group may be only a fragment of its pathway. Arrows are two-way because the pipeline did not curate directions.

reaction | equation | compartment | EC | gene rule | PMID
R04999 | H2O + coumarin ⇌ H(+) + cis-2-coumarate | intracellular | - | - | -
S-Adenosyl-L-methionine:caffeoyl-CoA 3-O-methyltransferase | H(+) + S-adenosyl-L-homocysteine + feruloyl-CoA ⇌ S-adenosyl-L-methionine + caffeoyl-CoA | intracellular | 2.1.1.104 | MetaCyc_GHG7_2279_MONOMER | -

Subsystem: Phenylpropanoid biosynthesis